long chain fatty acid ester synthesis (engineered) in an organism or community that the file does not name
Subsystem of BP (cumbof/muODE), a genome-scale metabolic model of an organism or community that the file does not name. It holds 35 reactions and 5 genes.

reaction | equation | compartment | EC | gene rule | PMID
pyruvate:thiamin diphosphate acetaldehydetransferase (decarboxylating) | Pyruvate + H+ + TPP -> CO2 + 2-Hydroxyethyl-ThPP | cytosol | 2.2.1.6 | ABXX02000001_1_394 | -
Butanoate:CoA ligase (AMP-forming) | ATP + CoA + Butyrate -> H+ + AMP + PPi + Butyryl-CoA | cytosol | 6.2.1.2, 6.2.1.3 | ABXX02000003_1_138 or ABXX02000003_1_200 or ABXX02000003_1_322 or ABXX02000005_1_97 | -
Palmitate:CoA ligase (AMP-forming) | ATP + CoA + Palmitate -> H+ + AMP + PPi + Palmitoyl-CoA | cytosol | 6.2.1.2, 6.2.1.3 | ABXX02000003_1_138 or ABXX02000003_1_200 or ABXX02000003_1_322 or ABXX02000005_1_97 | -
FACOAL140(ISO) | ATP + CoA + fa1 -> AMP + PPi + fa1coa | cytosol | 6.2.1.2, 6.2.1.3 | ABXX02000003_1_138 or ABXX02000003_1_200 or ABXX02000003_1_322 or ABXX02000005_1_97 | -
FACOAL150(anteiso) | ATP + CoA + fa4 -> AMP + PPi + fa4coa | cytosol | 6.2.1.2, 6.2.1.3 | ABXX02000003_1_138 or ABXX02000003_1_200 or ABXX02000003_1_322 or ABXX02000005_1_97 | -
FACOAL150(ISO) | ATP + CoA + fa3 -> AMP + PPi + fa3coa | cytosol | 6.2.1.2, 6.2.1.3 | ABXX02000003_1_138 or ABXX02000003_1_200 or ABXX02000003_1_322 or ABXX02000005_1_97 | -
FACOAL160(ISO) | ATP + CoA + fa6 -> AMP + PPi + fa6coa | cytosol | 6.2.1.2, 6.2.1.3 | ABXX02000003_1_138 or ABXX02000003_1_200 or ABXX02000003_1_322 or ABXX02000005_1_97 | -
FACOAL170(anteiso) | ATP + CoA + fa12 -> AMP + PPi + fa12coa | cytosol | 6.2.1.2, 6.2.1.3 | ABXX02000003_1_138 or ABXX02000003_1_200 or ABXX02000003_1_322 or ABXX02000005_1_97 | -
FACOAL170(ISO) | ATP + CoA + fa11 -> AMP + PPi + fa11coa | cytosol | 6.2.1.2, 6.2.1.3 | ABXX02000003_1_138 or ABXX02000003_1_200 or ABXX02000003_1_322 or ABXX02000005_1_97 | -
acyl-coenzyme A ligase | ATP + CoA + Myristic acid -> H+ + AMP + PPi + Myristoyl-CoA | cytosol | 6.2.1.2, 6.2.1.3 | ABXX02000003_1_138 or ABXX02000003_1_200 or ABXX02000003_1_322 or ABXX02000005_1_97 | -
fatty-acid-CoA ligase (decanoate transport via vectoral Co-A coupling) | ATP [cytosol] + CoA [cytosol] + H+ [extracellular space] + Decanoate [extracellular space] -> 2 H+ [cytosol] + AMP [cytosol] + PPi [cytosol] + Decanoyl-CoA [cytosol] | several | 6.2.1.2, 6.2.1.3 | ABXX02000003_1_138 or ABXX02000003_1_200 or ABXX02000003_1_322 or ABXX02000005_1_97 | -
fatty-acid-CoA ligase (dodecanoate transport via vectoral Co-A coupling) | ATP [cytosol] + CoA [cytosol] + H+ [extracellular space] + ddca [extracellular space] -> 2 H+ [cytosol] + AMP [cytosol] + PPi [cytosol] + Lauroyl-CoA [cytosol] | several | 6.2.1.2, 6.2.1.3 | ABXX02000003_1_138 or ABXX02000003_1_200 or ABXX02000003_1_322 or ABXX02000005_1_97 | -
fatty-acid-CoA ligase (tetradecanoate transport via vectoral Co-A coupling) | ATP [cytosol] + CoA [cytosol] + H+ [extracellular space] + Myristic acid [extracellular space] -> 2 H+ [cytosol] + AMP [cytosol] + PPi [cytosol] + Myristoyl-CoA [cytosol] | several | 6.2.1.2, 6.2.1.3 | ABXX02000003_1_138 or ABXX02000003_1_200 or ABXX02000003_1_322 or ABXX02000005_1_97 | -
fatty-acid-CoA ligase (tetradecenoate transport via vectoral Co-A coupling) | ATP [cytosol] + CoA [cytosol] + H+ [extracellular space] + tetradecenoate [extracellular space] -> H+ [cytosol] + AMP [cytosol] + PPi [cytosol] + Tetradecenoyl-CoA [cytosol] | several | 6.2.1.2, 6.2.1.3 | ABXX02000003_1_138 or ABXX02000003_1_200 or ABXX02000003_1_322 or ABXX02000005_1_97 | -
fatty-acid-CoA ligase (hexadecanoate transport via vectoral Co-A coupling) | ATP [cytosol] + CoA [cytosol] + H+ [extracellular space] + Palmitate [extracellular space] -> 2 H+ [cytosol] + AMP [cytosol] + PPi [cytosol] + Palmitoyl-CoA [cytosol] | several | 6.2.1.2, 6.2.1.3 | ABXX02000003_1_138 or ABXX02000003_1_200 or ABXX02000003_1_322 or ABXX02000005_1_97 | -
fatty-acid-CoA ligase (hexadecenoate transport via vectoral Co-A coupling) | ATP [cytosol] + CoA [cytosol] + H+ [extracellular space] + hexadecenoate [extracellular space] -> H+ [cytosol] + AMP [cytosol] + PPi [cytosol] + Hexadecenoyl-CoA [cytosol] | several | 6.2.1.2, 6.2.1.3 | ABXX02000003_1_138 or ABXX02000003_1_200 or ABXX02000003_1_322 or ABXX02000005_1_97 | -
fatty-acid-CoA ligase (octadecanoate transport via vectoral Co-A coupling) | ATP [cytosol] + CoA [cytosol] + H+ [extracellular space] + ocdca [extracellular space] -> 2 H+ [cytosol] + AMP [cytosol] + PPi [cytosol] + strcoa [cytosol] | several | 6.2.1.2, 6.2.1.3 | ABXX02000003_1_138 or ABXX02000003_1_200 or ABXX02000003_1_322 or ABXX02000005_1_97 | -
fatty-acid-CoA ligase (octadecenoate transport via vectoral Co-A coupling) | ATP [cytosol] + CoA [cytosol] + H+ [extracellular space] + octadecenoate [extracellular space] -> H+ [cytosol] + AMP [cytosol] + PPi [cytosol] + Octadecenoyl-CoA [cytosol] | several | 6.2.1.2, 6.2.1.3 | ABXX02000003_1_138 or ABXX02000003_1_200 or ABXX02000003_1_322 or ABXX02000005_1_97 | -
fatty-acid-CoA ligase (hexanoate transport via vectoral Co-A coupling) | ATP [cytosol] + CoA [cytosol] + H+ [extracellular space] + Hexanoate [extracellular space] -> 2 H+ [cytosol] + AMP [cytosol] + PPi [cytosol] + Hexanoyl-CoA [cytosol] | several | 6.2.1.2, 6.2.1.3 | ABXX02000003_1_138 or ABXX02000003_1_200 or ABXX02000003_1_322 or ABXX02000005_1_97 | -
fatty-acid-CoA ligase (octanoate transport via vectoral Co-A coupling) | ATP [cytosol] + CoA [cytosol] + H+ [extracellular space] + octanoate [extracellular space] -> 2 H+ [cytosol] + AMP [cytosol] + PPi [cytosol] + Octanoyl-CoA [cytosol] | several | 6.2.1.2, 6.2.1.3 | ABXX02000003_1_138 or ABXX02000003_1_200 or ABXX02000003_1_322 or ABXX02000005_1_97 | -
octanoyl-CoA ligase | ATP + CoA + octanoate -> H+ + AMP + PPi + Octanoyl-CoA | cytosol | 6.2.1.2, 6.2.1.3 | ABXX02000003_1_138 or ABXX02000003_1_200 or ABXX02000003_1_322 or ABXX02000005_1_97 | -
fatty-acid--CoA ligase (octadecynoate) | ATP + CoA + octadecynoate -> AMP + PPi + Octadecynoyl-CoA | cytosol | 6.2.1.2, 6.2.1.3 | ABXX02000003_1_138 or ABXX02000003_1_200 or ABXX02000003_1_322 or ABXX02000005_1_97 | -
acyl-coenzyme A ligase | ATP + CoA + ocdca -> H+ + AMP + PPi + strcoa | cytosol | 6.2.1.2, 6.2.1.3 | ABXX02000003_1_138 or ABXX02000003_1_200 or ABXX02000003_1_322 or ABXX02000005_1_97 | -
acyl-coenzyme A ligase | ATP + CoA + ddca -> H+ + AMP + PPi + Lauroyl-CoA | cytosol | 6.2.1.2, 6.2.1.3 | ABXX02000003_1_138 or ABXX02000003_1_200 or ABXX02000003_1_322 or ABXX02000005_1_97 | -
fatty-acid--CoA ligase (decanoate), peroxisomal | ATP + CoA + Decanoate -> H+ + AMP + PPi + Decanoyl-CoA | cytosol | 6.2.1.2, 6.2.1.3 | ABXX02000003_1_138 or ABXX02000003_1_200 or ABXX02000003_1_322 or ABXX02000005_1_97 | -
fatty-acid--CoA ligase (Iso-C16:1) | ATP + CoA + Fatty acid (Iso-C16:1) <-> H+ + AMP + PPi + Iso-C16:1 CoA | cytosol | 6.2.1.2, 6.2.1.3 | ABXX02000003_1_138 or ABXX02000003_1_200 or ABXX02000003_1_322 or ABXX02000005_1_97 | -
fatty-acid--CoA ligase (anteiso-C17:1) | ATP + CoA + Fatty acid (Anteiso-C17:1) <-> H+ + AMP + PPi + Anteiso-C17:1 CoA | cytosol | 6.2.1.2, 6.2.1.3 | ABXX02000003_1_138 or ABXX02000003_1_200 or ABXX02000003_1_322 or ABXX02000005_1_97 | -
fatty-acid--CoA ligase (Iso-C17:1) | ATP + CoA + Fatty acid (Iso-C17:1) <-> H+ + AMP + PPi + Iso-C17:1 CoA | cytosol | 6.2.1.2, 6.2.1.3 | ABXX02000003_1_138 or ABXX02000003_1_200 or ABXX02000003_1_322 or ABXX02000005_1_97 | -
fatty-acid--CoA ligase (Iso-C14:0) | ATP + CoA + fa1 -> AMP + PPi + Iso-C14:0 CoA | cytosol | 6.2.1.2, 6.2.1.3 | ABXX02000003_1_138 or ABXX02000003_1_200 or ABXX02000003_1_322 or ABXX02000005_1_97 | -
fatty-acid--CoA ligase (anteiso-C15:0) | ATP + CoA + fa4 -> AMP + PPi + Anteiso-C15:0 CoA | cytosol | 6.2.1.2, 6.2.1.3 | ABXX02000003_1_138 or ABXX02000003_1_200 or ABXX02000003_1_322 or ABXX02000005_1_97 | -
fatty-acid--CoA ligase (Iso-C15:0) | ATP + CoA + fa3 -> AMP + PPi + Iso-C15:0 CoA | cytosol | 6.2.1.2, 6.2.1.3 | ABXX02000003_1_138 or ABXX02000003_1_200 or ABXX02000003_1_322 or ABXX02000005_1_97 | -
fatty-acid--CoA ligase (Iso-C16:0) | ATP + CoA + fa6 -> AMP + PPi + Iso-C16:0 CoA | cytosol | 6.2.1.2, 6.2.1.3 | ABXX02000003_1_138 or ABXX02000003_1_200 or ABXX02000003_1_322 or ABXX02000005_1_97 | -
fatty-acid--CoA ligase (Iso-C17:0) | ATP + CoA + fa11 -> AMP + PPi + Iso-C17:0 CoA | cytosol | 6.2.1.2, 6.2.1.3 | ABXX02000003_1_138 or ABXX02000003_1_200 or ABXX02000003_1_322 or ABXX02000005_1_97 | -
acyl coa transferase (c18:1(c9)) | ATP + CoA + Oleate -> H+ + AMP + PPi + cis-octadec-9-enoyl-coa | cytosol | 6.2.1.2, 6.2.1.3 | ABXX02000003_1_138 or ABXX02000003_1_200 or ABXX02000003_1_322 or ABXX02000005_1_97 | -
4-Methyl-2-oxopentanoate decarboxylase | H+ + 4MOP -> CO2 + 3-Methylbutanal | cytosol | 4.1.1.72 | - | -

Genes: ABXX02000001_1_394, ABXX02000003_1_138, ABXX02000003_1_200, ABXX02000003_1_322, ABXX02000005_1_97